One subsystem of Lactobacillus plantarum strain P73 (Tjmoutinho/Lactobacillus), a genome-scale metabolic model of Lactiplantibacillus plantarum: 9 reactions and 11 genes.
The model file names no subsystems; reactions are grouped by the subsystem or pathway that their identifiers have in BiGG, VMH, KEGG or MetaCyc, so a group may be only a fragment of its pathway.

1. D-sorbitol-6-phosphate:NAD 2-oxidoreductase, EC 1.1.1.140
   NAD + Sorbitol 6-phosphate <-> NADH + H+ + D-fructose-6-phosphate  (cytosol)
   Genes: 1590_._334_._peg_._266 or 1590_._334_._peg_._266

2. ATP:6-deoxy-L-galactose 1-phosphotransferase, EC 2.7.1.52
   ATP + L-Fucose <-> ADP + H+ + L-Fucose 1-phosphate  (cytosol)
   Genes: 1590_._334_._peg_._1014

3. ATP:D-fructose 1-phosphotransferase, EC 2.7.1.3
   ATP + D-Fructose <-> ADP + H+ + D-fructose-1-phosphate  (cytosol)
   Genes: 1590_._334_._peg_._2445

4. ATP:D-fructose-1-phosphate 6-phosphotransferase, EC 2.7.1.56
   ATP + D-fructose-1-phosphate <-> ADP + H+ + D-fructose-1,6-bisphosphate  (cytosol)
   Genes: 1590_._334_._peg_._1014 or 1590_._334_._peg_._128

5. D-Fructose 1-phosphate D-glyceraldehyde-3-phosphate-lyase, EC 4.1.2.13
   D-fructose-1-phosphate <-> Glycerone-phosphate + D-Glyceraldehyde  (cytosol)
   Genes: 1590_._334_._peg_._1667

6. L-Rhamnulose-1-phosphate lactaldehyde-lyase, EC 4.1.2.19
   L-Rhamnulose 1-phosphate <-> Glycerone-phosphate + L-Lactaldehyde  (cytosol)
   Genes: 1590_._334_._peg_._206 or (1590_._334_._peg_._178 or 1590_._334_._peg_._2033)

7. ATP:D-glyceraldehyde 3-phosphotransferase, EC 2.7.1.28
   ATP + D-Glyceraldehyde <-> ADP + H+ + Glyceraldehyde3-phosphate  (cytosol)
   Genes: 1590_._334_._peg_._2323

8. L-Rhamnose ketol-isomerase, EC 5.3.1.14
   L-Rhamnose <-> L-Rhamnulose  (cytosol)
   Genes: 1590_._334_._peg_._207 or 1590_._334_._peg_._207

9. ATP:L-rhamnulose 1-phosphotransferase, EC 2.7.1.5
   ATP + L-Rhamnulose <-> ADP + H+ + L-Rhamnulose 1-phosphate  (cytosol)
   Genes: 1590_._334_._peg_._209

Genes: 1590_._334_._peg_._2323, 1590_._334_._peg_._1014, 1590_._334_._peg_._128, 1590_._334_._peg_._209, 1590_._334_._peg_._266, 1590_._334_._peg_._2445, 1590_._334_._peg_._1667, 1590_._334_._peg_._207, 1590_._334_._peg_._206, 1590_._334_._peg_._178, 1590_._334_._peg_._2033

Subsystem: Fructose and mannose metabolism